sporopollenin precursors biosynthesis in an organism or community that the file does not name
Subsystem of metaCycRxns (SysBioChalmers/RAVEN), a genome-scale metabolic model of an organism or community that the file does not name. It holds 18 reactions.

- cis-octadec-9-enoyl-coa + H2O => CoA + Oleate + H+. acyl-coa thiolase (c18:1(c9)) (EC 3.1.2.2), no gene assigned.
- Oleate + O2 + Red-NADPH-Hemoprotein-Reductases => (9Z)-18-hydroxyoctadec-9-enoate + Flavin + H2O. RXN-16400 (EC 1.14.14.80), no gene assigned.
- (9Z)-18-hydroxyoctadec-9-enoate + ATP + CoA => AMP + (9Z)-18-hydroxyoctadec-9-enoyl-CoA + PPi. RXN-16402 (EC 6.2.1.3), no gene assigned.
- (9Z)-18-hydroxyoctadec-9-enoyl-CoA + 2 NADPH + 2 H+ => CoA + (9Z)-octadec-9-ene-1,18-diol + 2 NADP. RXN-16404 (EC 1.2.1.84), no gene assigned.
- Lauroyl-CoA + H2O => CoA + ddca + H+. fatty-acid-CoA thioesterase (dodecanoate) (EC 3.1.2.2), no gene assigned.
- ddca + O2 + Red-NADPH-Hemoprotein-Reductases => 7-hydroxydodecanoate + Flavin + H2O. RXN-12186 (EC 1.14.14.130), no gene assigned.
- ATP + CoA + 7-hydroxydodecanoate => AMP + 7-hydroxydodecanoyl-CoA + PPi. butanoate:CoA ligase (AMP-forming) (EC 6.2.1.3), no gene assigned.
- 7-hydroxydodecanoyl-CoA + 2 NADPH + 2 H+ => CoA + dodecane-1,7-diol + 2 NADP. RXN-16408 (EC 1.2.1.84), no gene assigned.
- 7-hydroxydodecanoyl-CoA + 3 Malonyl-CoA + 2 H+ => 3 CO2 + 4 CoA + 2-(8-hydroxy-2-oxotridecyl)-6-oxopyran-4-olate. RXN-16407, no gene assigned.
- 2-(8-hydroxy-2-oxotridecyl)-6-oxopyran-4-olate + NADPH + H+ => 2-(2,8-dihydroxytridecyl)-6-oxopyran-4-olate + NADP. RXN-16406, no gene assigned.
- strcoa + H2O => CoA + H+ + ocdca. fatty-acid-CoA thioesterase (octadecanoate) (EC 3.1.2.2), no gene assigned.
- O2 + Red-NADPH-Hemoprotein-Reductases + ocdca => 18-hydroxystearate + Flavin + H2O. RXN-16399 (EC 1.14.14.80), no gene assigned.
- ATP + CoA + 18-hydroxystearate => AMP + 18-hydroxy-octadecanoyl-CoA + PPi. RXN-16401 (EC 6.2.1.3), no gene assigned.
- 18-hydroxy-octadecanoyl-CoA + 2 NADPH + 2 H+ => CoA + 1,18-octadecane-diol + 2 NADP. RXN-16405 (EC 1.2.1.84), no gene assigned.
- Palmitoyl-CoA + H2O => CoA + Palmitate + H+. Palmitoyl-CoA hydrolase (EC 3.1.2.2), no gene assigned.
- O2 + Palmitate + Red-NADPH-Hemoprotein-Reductases => 16-Hydroxypalmitate + Flavin + H2O. RXN-16398 (EC 1.14.14.80), no gene assigned.
- 16-Hydroxypalmitate + ATP + CoA => AMP + 16-hydroxy-hexadecanoyl-CoA + PPi. RXN-16389 (EC 6.2.1.3), no gene assigned.
- 16-hydroxy-hexadecanoyl-CoA + 2 NADPH + 2 H+ => CoA + 1,16-hexadecandiol + 2 NADP. RXN-16403 (EC 1.2.1.84), no gene assigned.